One subsystem of 824.5 (emmamglass/PATHGENN), a genome-scale metabolic model of Campylobacter gracilis: 3 reactions and 3 genes.
The model file names no subsystems; reactions are grouped by the subsystem or pathway that their identifiers have in BiGG, VMH, KEGG or MetaCyc, so a group may be only a fragment of its pathway.
The model names genes by KEGG entries, such as eio:H9L01_00560. These are probably homologs, not this organism's own genes.

1. 2,3-cis-polyol(DPN) dehydrogenase (C3-5), EC 1.1.1.9
   Xylitol + NAD <=> D-Lyxulose + NADH + H+  (cytosol)
   Genes: eio:H9L01_00560

2. GALU, EC 2.7.7.9
   UTP + Glucose-1-phosphate <=> PPi + UDP-glucose  (cytosol)
   Genes: cgra:CGRAC_0570

3. 2,5-dioxopentanoate:NADP+ 5-oxidoreductase, EC 1.2.1.26, 1.2.1.3
   2,5-Dioxopentanoate + H2O + NADP <=> NADPH + 2-Oxoglutarate + 2 H+  (cytosol)
   Genes: cgra:CGRAC_0397

Subsystem: Pentose and glucuronate interconversions